Selenocompound metabolism - Coxiella endosymbiont of Amblyomma sculptum
KEGG pathway cend00450
Organism: Coxiella endosymbiont of Amblyomma sculptum (Prokaryotes > Bacteria > other Gammaproteobacteria > Coxiella)
Genes are placed on KEGG's reference pathway by orthology. The organism may not use every step.
Class: Metabolism > Metabolism of other amino acids

Reactions
  L-Selenocysteine => L-Alanine + Hydrogen selenide. L-Selenocysteine + Reduced acceptor <=> Hydrogen selenide + L-Alanine + Acceptor (R03599, EC 4.4.1.16). Catalysed by cysteine desulfurase / selenocysteine lyase: EGQ50_02130.
  L-Selenomethionine => Selenomethionyl-tRNA(Met). ATP + L-Selenomethionine + tRNA(Met) <=> AMP + Diphosphate + Selenomethionyl-tRNA(Met) (R04773, EC 6.1.1.10). Catalysed by methionyl-tRNA synthetase: EGQ50_00430.
  Selenite => Hydrogen selenide. Hydrogen selenide + 3 NADP+ + 3 H2O <=> Selenite + 3 NADPH + 5 H+ (R03596, EC 1.8.1.9). Catalysed by thioredoxin reductase (NADPH): trxB (EGQ50_02635).
  Methylselenic acid => Methaneselenol. 2 NADPH + 2 H+ + Methylselenic acid <=> 2 NADP+ + 2 H2O + Methaneselenol (R09372, EC 1.8.1.9). Catalysed by thioredoxin reductase (NADPH): trxB.
